One subsystem of AGORA2 Escherichia coli KTE179, a genome-scale metabolic model of Escherichia coli KTE179, version 2.01: 1134 reactions (part 1 of 5).

1. 1,5-Diaminopentane diffusion extracellular to periplasm
   1,5-Diaminopentane [extracellular space] ⇌ 1,5-Diaminopentane [periplasm]

2. Lysine/Cadaverine antiporter, periplasmatic
   1,5-Diaminopentane [cytosol] + H+ [periplasm] + L-lysine [periplasm] ⇌ 1,5-Diaminopentane [periplasm] + H+ [cytosol] + L-lysine [cytosol]

3. L-lysine reversible transport via proton symport, periplasmatic
   H+ [periplasm] + L-lysine [periplasm] ⇌ H+ [cytosol] + L-lysine [cytosol]

4. L-lysine transport out via proton antiport (cytoplasm to extracellular), periplasmatic
   H+ [periplasm] + L-lysine [cytosol] → H+ [cytosol] + L-lysine [periplasm]

5. L-lysine diffusion extracellular to periplasm
   L-lysine [extracellular space] ⇌ L-lysine [periplasm]

6. 1,5-Diaminopentane (cadaverine) export, periplasmatic
   1,5-Diaminopentane [cytosol] → 1,5-Diaminopentane [periplasm]

7. 1-hydroxy S-ibuprofen-glucuronide diffusion extracellular to periplasm
   1-hydroxy S-ibuprofen-glucuronide [extracellular space] ⇌ 1-hydroxy S-ibuprofen-glucuronide [periplasm]

8. Glucuronate transport in via proton symport (in),1-hydroxy S-ibuprofen-glucuronide, periplasmatic
   1-hydroxy S-ibuprofen-glucuronide [periplasm] + H+ [periplasm] → 1-hydroxy S-ibuprofen-glucuronide [cytosol] + H+ [cytosol]

9. beta-glucuronidase reaction product export,1-hydroxy S-ibuprofen, periplasmatic
   1-hydroxy S-ibuprofen [cytosol] → 1-hydroxy S-ibuprofen [periplasm]

10. 1-hydroxy S-ibuprofen diffusion extracellular to periplasm
   1-hydroxy S-ibuprofen [extracellular space] ⇌ 1-hydroxy S-ibuprofen [periplasm]

11. 1-OH-midazolam-glucuronide diffusion extracellular to periplasm
   1-OH-midazolam-glucuronide [extracellular space] ⇌ 1-OH-midazolam-glucuronide [periplasm]

12. Glucuronate transport in via proton symport 1-OH-midazolam-glucuronide, periplasmatic
   1-OH-midazolam-glucuronide [periplasm] + H+ [periplasm] → 1-OH-midazolam-glucuronide [cytosol] + H+ [cytosol]

13. beta-glucuronidase reaction product export 1-OH-midazolam, periplasmatic
   1-OH-midazolam [cytosol] → 1-OH-midazolam [periplasm]

14. 1-OH-midazolam diffusion extracellular to periplasm
   1-OH-midazolam [extracellular space] ⇌ 1-OH-midazolam [periplasm]

15. 2-Dehydro-3-deoxy-D-gluconate diffusion extracellular to periplasm
   2-Dehydro-3-deoxy-D-gluconate [extracellular space] ⇌ 2-Dehydro-3-deoxy-D-gluconate [periplasm]

16. 2-dehydro-3-deoxy-D-gluconate transport via proton symport, reversible, periplasmatic
   2-Dehydro-3-deoxy-D-gluconate [periplasm] + H+ [periplasm] ⇌ 2-Dehydro-3-deoxy-D-gluconate [cytosol] + H+ [cytosol]

17. 2-Demethylmenaquinone 8 diffusion extracellular to periplasm
   2-Demethylmenaquinone 8 [extracellular space] ⇌ 2-Demethylmenaquinone 8 [periplasm]

18. 2-Demethylmenaquinone 8 uptake via ABC transporter, periplasmatic
   2-Demethylmenaquinone 8 [periplasm] + ATP [cytosol] + H2O [cytosol] → 2-Demethylmenaquinone 8 [cytosol] + ADP [cytosol] + H+ [cytosol] + phosphate [cytosol]

19. 2-hydroxy-atorvastatin-acyl-glucuronide diffusion extracellular to periplasm
   2-hydroxy-atorvastatin-acyl-glucuronide [extracellular space] ⇌ 2-hydroxy-atorvastatin-acyl-glucuronide [periplasm]

20. Glucuronate transport in via proton symport 2-hydroxy-atorvastatin-acyl-glucuronide, periplasmatic
   2-hydroxy-atorvastatin-acyl-glucuronide [periplasm] + H+ [periplasm] → 2-hydroxy-atorvastatin-acyl-glucuronide [cytosol] + H+ [cytosol]

21. beta-glucuronidase reaction product export 2-hydroxy-atorvastatin-acid / ortho-hydroxy-atorvastatin acid, periplasmatic
   2-hydroxy-atorvastatin-acid / ortho-hydroxy-atorvastatin acid [cytosol] → 2-hydroxy-atorvastatin-acid / ortho-hydroxy-atorvastatin acid [periplasm]

22. 2-hydroxy-atorvastatin-acid / ortho-hydroxy-atorvastatin acid diffusion extracellular to periplasm
   2-hydroxy-atorvastatin-acid / ortho-hydroxy-atorvastatin acid [extracellular space] ⇌ 2-hydroxy-atorvastatin-acid / ortho-hydroxy-atorvastatin acid [periplasm]

23. 2-hydroxy-atorvastatin-lactone-glucuronide diffusion extracellular to periplasm
   2-hydroxy-atorvastatin-lactone-glucuronide [extracellular space] ⇌ 2-hydroxy-atorvastatin-lactone-glucuronide [periplasm]

24. Glucuronate transport in via proton symport 2-hydroxy-atorvastatin-lactone-glucuronide, periplasmatic
   2-hydroxy-atorvastatin-lactone-glucuronide [periplasm] + H+ [periplasm] → 2-hydroxy-atorvastatin-lactone-glucuronide [cytosol] + H+ [cytosol]

25. beta-glucuronidase reaction product export 2-hydroxy-atorvastatin-lactone / ortho-hydroxy-atorvastatin lactone, periplasmatic
   2-hydroxy-atorvastatin-lactone / ortho-hydroxy-atorvastatin lactone [cytosol] → 2-hydroxy-atorvastatin-lactone / ortho-hydroxy-atorvastatin lactone [periplasm]

26. 2-hydroxy-atorvastatin-lactone / ortho-hydroxy-atorvastatin lactone diffusion extracellular to periplasm
   2-hydroxy-atorvastatin-lactone / ortho-hydroxy-atorvastatin lactone [extracellular space] ⇌ 2-hydroxy-atorvastatin-lactone / ortho-hydroxy-atorvastatin lactone [periplasm]

27. 2-hydroxy S-ibuprofen-glucuronide diffusion extracellular to periplasm
   2-hydroxy S-ibuprofen-glucuronide [extracellular space] ⇌ 2-hydroxy S-ibuprofen-glucuronide [periplasm]

28. Glucuronate transport in via proton symport (in),2-hydroxy S-ibuprofen-glucuronide, periplasmatic
   2-hydroxy S-ibuprofen-glucuronide [periplasm] + H+ [periplasm] → 2-hydroxy S-ibuprofen-glucuronide [cytosol] + H+ [cytosol]

29. beta-glucuronidase reaction product export,2-hydroxy-S-ibuprofen, periplasmatic
   2-hydroxy-S-ibuprofen [cytosol] → 2-hydroxy-S-ibuprofen [periplasm]

30. 2-hydroxy-S-ibuprofen diffusion extracellular to periplasm
   2-hydroxy-S-ibuprofen [extracellular space] ⇌ 2-hydroxy-S-ibuprofen [periplasm]

31. 2-Oxobutanoate diffusion extracellular to periplasm
   2-Oxobutanoate [extracellular space] ⇌ 2-Oxobutanoate [periplasm]

32. 2-Oxobutanoate transport via proton symport, reversible, periplasmatic
   2-Oxobutanoate [periplasm] + H+ [periplasm] ⇌ 2-Oxobutanoate [cytosol] + H+ [cytosol]

33. 2-Hydroxy Carbamazepine Glucuronide diffusion extracellular to periplasm
   2-Hydroxy Carbamazepine Glucuronide [extracellular space] ⇌ 2-Hydroxy Carbamazepine Glucuronide [periplasm]

34. Glucuronate transport in via proton symport 2-Hydroxy Carbamazepine Glucuronide, periplasmatic
   2-Hydroxy Carbamazepine Glucuronide [periplasm] + H+ [periplasm] → 2-Hydroxy Carbamazepine Glucuronide [cytosol] + H+ [cytosol]

35. beta-glucuronidase reaction product export 2-Hydroxycarbamazepine, periplasmatic
   2-Hydroxycarbamazepine [cytosol] → 2-Hydroxycarbamazepine [periplasm]

36. 2-Hydroxycarbamazepine diffusion extracellular to periplasm
   2-Hydroxycarbamazepine [extracellular space] ⇌ 2-Hydroxycarbamazepine [periplasm]

37. 2-Hydroxymetronidazole Glucuronide diffusion extracellular to periplasm
   2-Hydroxymetronidazole Glucuronide [extracellular space] ⇌ 2-Hydroxymetronidazole Glucuronide [periplasm]

38. Glucuronate transport in via proton symport 2-Hydroxymetronidazole Glucuronide, periplasmatic
   2-Hydroxymetronidazole Glucuronide [periplasm] + H+ [periplasm] → 2-Hydroxymetronidazole Glucuronide [cytosol] + H+ [cytosol]

39. beta-glucuronidase reaction product export 2-Hydroxymetronidazole, periplasmatic
   2-Hydroxymetronidazole [cytosol] → 2-Hydroxymetronidazole [periplasm]

40. 2-Hydroxymetronidazole diffusion extracellular to periplasm
   2-Hydroxymetronidazole [extracellular space] ⇌ 2-Hydroxymetronidazole [periplasm]

41. 3-hydroxy S-ibuprofen-glucuronide diffusion extracellular to periplasm
   3-hydroxy S-ibuprofen-glucuronide [extracellular space] ⇌ 3-hydroxy S-ibuprofen-glucuronide [periplasm]

42. Glucuronate transport in via proton symport (in),3-hydroxy S-ibuprofen-glucuronide, periplasmatic
   3-hydroxy S-ibuprofen-glucuronide [periplasm] + H+ [periplasm] → 3-hydroxy S-ibuprofen-glucuronide [cytosol] + H+ [cytosol]

43. beta-glucuronidase reaction product export,3-hydroxy S-ibuprofen, periplasmatic
   3-hydroxy S-ibuprofen [cytosol] → 3-hydroxy S-ibuprofen [periplasm]

44. 3-hydroxy S-ibuprofen diffusion extracellular to periplasm
   3-hydroxy S-ibuprofen [extracellular space] ⇌ 3-hydroxy S-ibuprofen [periplasm]

45. beta-glucuronidase reaction product export 3-methoxy-acetaminophen, periplasmatic
   3-methoxy-acetaminophen [cytosol] → 3-methoxy-acetaminophen [periplasm]

46. 3-methoxy-acetaminophen diffusion extracellular to periplasm
   3-methoxy-acetaminophen [extracellular space] ⇌ 3-methoxy-acetaminophen [periplasm]

47. 3-Hydroxy Carbamazepine Glucuronide diffusion extracellular to periplasm
   3-Hydroxy Carbamazepine Glucuronide [extracellular space] ⇌ 3-Hydroxy Carbamazepine Glucuronide [periplasm]

48. Glucuronate transport in via proton symport 3-Hydroxy Carbamazepine Glucuronide, periplasmatic
   3-Hydroxy Carbamazepine Glucuronide [periplasm] + H+ [periplasm] → 3-Hydroxy Carbamazepine Glucuronide [cytosol] + H+ [cytosol]

49. beta-glucuronidase reaction product export 3-Hydroxycarbamazepine, periplasmatic
   3-Hydroxycarbamazepine [cytosol] → 3-Hydroxycarbamazepine [periplasm]

50. 3-Hydroxycarbamazepine diffusion extracellular to periplasm
   3-Hydroxycarbamazepine [extracellular space] ⇌ 3-Hydroxycarbamazepine [periplasm]

51. 3-Hydroxydesloratadine Glucuronide diffusion extracellular to periplasm
   3-Hydroxydesloratadine Glucuronide [extracellular space] ⇌ 3-Hydroxydesloratadine Glucuronide [periplasm]

52. Glucuronate transport in via proton symport 3-Hydroxydesloratadine Glucuronide, periplasmatic
   3-Hydroxydesloratadine Glucuronide [periplasm] + H+ [periplasm] → 3-Hydroxydesloratadine Glucuronide [cytosol] + H+ [cytosol]

53. beta-glucuronidase reaction product export 3-Hydroxydesloratadine, periplasmatic
   3-Hydroxydesloratadine [cytosol] → 3-Hydroxydesloratadine [periplasm]

54. 3-Hydroxydesloratadine diffusion extracellular to periplasm
   3-Hydroxydesloratadine [extracellular space] ⇌ 3-Hydroxydesloratadine [periplasm]

55. 3-Hydroxy N-Desethylamiodarone Glucuronide (3-Hydroxy_MDEA_Glc) (M15) diffusion extracellular to periplasm
   3-Hydroxy N-Desethylamiodarone Glucuronide (3-Hydroxy_MDEA_Glc) (M15) [extracellular space] ⇌ 3-Hydroxy N-Desethylamiodarone Glucuronide (3-Hydroxy_MDEA_Glc) (M15) [periplasm]

56. Glucuronate transport in via proton symport 3-Hydroxy N-Desethylamiodarone Glucuronide (3-Hydroxy_MDEA_Glc) (M15), periplasmatic
   3-Hydroxy N-Desethylamiodarone Glucuronide (3-Hydroxy_MDEA_Glc) (M15) [periplasm] + H+ [periplasm] → 3-Hydroxy N-Desethylamiodarone Glucuronide (3-Hydroxy_MDEA_Glc) (M15) [cytosol] + H+ [cytosol]

57. beta-glucuronidase reaction product export 3-Hydroxy N-Desethylamiodarone (3-Hydroxy_MDEA) (M8), periplasmatic
   3-Hydroxy N-Desethylamiodarone (3-Hydroxy_MDEA) (M8) [cytosol] → 3-Hydroxy N-Desethylamiodarone (3-Hydroxy_MDEA) (M8) [periplasm]

58. 3-Hydroxy N-Desethylamiodarone (3-Hydroxy_MDEA) (M8) diffusion extracellular to periplasm
   3-Hydroxy N-Desethylamiodarone (3-Hydroxy_MDEA) (M8) [extracellular space] ⇌ 3-Hydroxy N-Desethylamiodarone (3-Hydroxy_MDEA) (M8) [periplasm]

59. 3-Hydroxymorphinan O-Glucuronide diffusion extracellular to periplasm
   3-Hydroxymorphinan O-Glucuronide [extracellular space] ⇌ 3-Hydroxymorphinan O-Glucuronide [periplasm]

60. Glucuronate transport in via proton symport 3-Hydroxymorphinan O-Glucuronide, periplasmatic
   3-Hydroxymorphinan O-Glucuronide [periplasm] + H+ [periplasm] → 3-Hydroxymorphinan O-Glucuronide [cytosol] + H+ [cytosol]

61. beta-glucuronidase reaction product export 3-Hydroxymorphinan, periplasmatic
   3-Hydroxymorphinan [cytosol] → 3-Hydroxymorphinan [periplasm]

62. 3-Hydroxymorphinan diffusion extracellular to periplasm
   3-Hydroxymorphinan [extracellular space] ⇌ 3-Hydroxymorphinan [periplasm]

63. 4-Aminobutanoate diffusion extracellular to periplasm
   4-Aminobutanoate [extracellular space] ⇌ 4-Aminobutanoate [periplasm]

64. 4-aminobutyrate reversible transport in via proton symport, irreversible, periplasmatic
   4-Aminobutanoate [periplasm] + H+ [periplasm] → 4-Aminobutanoate [cytosol] + H+ [cytosol]

65. 4-aminobutyrate/glutamate antiport, periplasmatic
   4-Aminobutanoate [cytosol] + L-glutamate [periplasm] ⇌ 4-Aminobutanoate [periplasm] + L-glutamate [cytosol]

66. 4-Aminobenzoate diffusion extracellular to periplasm
   4-Aminobenzoate [extracellular space] ⇌ 4-Aminobenzoate [periplasm]

67. 4-aminobenzoic acid transport via proton symport, periplasmatic
   4-Aminobenzoate [periplasm] + H+ [periplasm] → 4-Aminobenzoate [cytosol] + H+ [cytosol]

68. 4-Dehydroxytempol 1-O-Glucuronide diffusion extracellular to periplasm
   4-Dehydroxytempol 1-O-Glucuronide [extracellular space] ⇌ 4-Dehydroxytempol 1-O-Glucuronide [periplasm]

69. Glucuronate transport in via proton symport 4-Dehydroxytempol 1-O-Glucuronide, periplasmatic
   4-Dehydroxytempol 1-O-Glucuronide [periplasm] + H+ [periplasm] → 4-Dehydroxytempol 1-O-Glucuronide [cytosol] + H+ [cytosol]

70. beta-glucuronidase reaction product export 4-Dehydroxytempol, periplasmatic
   4-Dehydroxytempol [cytosol] → 4-Dehydroxytempol [periplasm]

71. 4-Dehydroxytempol diffusion extracellular to periplasm
   4-Dehydroxytempol [extracellular space] ⇌ 4-Dehydroxytempol [periplasm]

72. 4-OH-midazolam-glucuronide diffusion extracellular to periplasm
   4-OH-midazolam-glucuronide [extracellular space] ⇌ 4-OH-midazolam-glucuronide [periplasm]

73. Glucuronate transport in via proton symport 4-OH-midazolam-glucuronide, periplasmatic
   4-OH-midazolam-glucuronide [periplasm] + H+ [periplasm] → 4-OH-midazolam-glucuronide [cytosol] + H+ [cytosol]

74. beta-glucuronidase reaction product export 4-OH-midazolam, periplasmatic
   4-OH-midazolam [cytosol] → 4-OH-midazolam [periplasm]

75. 4-OH-midazolam diffusion extracellular to periplasm
   4-OH-midazolam [extracellular space] ⇌ 4-OH-midazolam [periplasm]

76. 4-Hydroxydiclofenac Glucuronide diffusion extracellular to periplasm
   4-Hydroxydiclofenac Glucuronide [extracellular space] ⇌ 4-Hydroxydiclofenac Glucuronide [periplasm]

77. Glucuronate transport in via proton symport 4-Hydroxydiclofenac Glucuronide, periplasmatic
   4-Hydroxydiclofenac Glucuronide [periplasm] + H+ [periplasm] → 4-Hydroxydiclofenac Glucuronide [cytosol] + H+ [cytosol]

78. beta-glucuronidase reaction product export 4-Hydroxydiclofenac, periplasmatic
   4-Hydroxydiclofenac [cytosol] → 4-Hydroxydiclofenac [periplasm]

79. 4-Hydroxydiclofenac diffusion extracellular to periplasm
   4-Hydroxydiclofenac [extracellular space] ⇌ 4-Hydroxydiclofenac [periplasm]

80. 4-Hydroxybenzyl Ketoprofen Glucuronide diffusion extracellular to periplasm
   4-Hydroxybenzyl Ketoprofen Glucuronide [extracellular space] ⇌ 4-Hydroxybenzyl Ketoprofen Glucuronide [periplasm]

81. Glucuronate transport in via proton symport 4-Hydroxybenzyl Ketoprofen Glucuronide, periplasmatic
   4-Hydroxybenzyl Ketoprofen Glucuronide [periplasm] + H+ [periplasm] → 4-Hydroxybenzyl Ketoprofen Glucuronide [cytosol] + H+ [cytosol]

82. beta-glucuronidase reaction product export 4-Hydroxybenzyl Ketoprofen, periplasmatic
   4-Hydroxybenzyl Ketoprofen [cytosol] → 4-Hydroxybenzyl Ketoprofen [periplasm]

83. 4-Hydroxybenzyl Ketoprofen diffusion extracellular to periplasm
   4-Hydroxybenzyl Ketoprofen [extracellular space] ⇌ 4-Hydroxybenzyl Ketoprofen [periplasm]

84. 4-Hydroxy Levamisole Glucuronide diffusion extracellular to periplasm
   4-Hydroxy Levamisole Glucuronide [extracellular space] ⇌ 4-Hydroxy Levamisole Glucuronide [periplasm]

85. Glucuronate transport in via proton symport 4-Hydroxy Levamisole Glucuronide, periplasmatic
   4-Hydroxy Levamisole Glucuronide [periplasm] + H+ [periplasm] → 4-Hydroxy Levamisole Glucuronide [cytosol] + H+ [cytosol]

86. beta-glucuronidase reaction product export 4-Hydroxy Levamisole (M1), periplasmatic
   4-Hydroxy Levamisole (M1) [cytosol] → 4-Hydroxy Levamisole (M1) [periplasm]

87. 4-Hydroxy Levamisole (M1) diffusion extracellular to periplasm
   4-Hydroxy Levamisole (M1) [extracellular space] ⇌ 4-Hydroxy Levamisole (M1) [periplasm]

88. 4-Hydroxymethamphetamine Glucuronide diffusion extracellular to periplasm
   4-Hydroxymethamphetamine Glucuronide [extracellular space] ⇌ 4-Hydroxymethamphetamine Glucuronide [periplasm]

89. Glucuronate transport in via proton symport 4-Hydroxymethamphetamine Glucuronide, periplasmatic
   4-Hydroxymethamphetamine Glucuronide [periplasm] + H+ [periplasm] → 4-Hydroxymethamphetamine Glucuronide [cytosol] + H+ [cytosol]

90. beta-glucuronidase reaction product export 4-Hydroxymethamphetamine, periplasmatic
   4-Hydroxymethamphetamine [cytosol] → 4-Hydroxymethamphetamine [periplasm]

91. 4-Hydroxymethamphetamine diffusion extracellular to periplasm
   4-Hydroxymethamphetamine [extracellular space] ⇌ 4-Hydroxymethamphetamine [periplasm]

92. 4-Hydroxypropranolol Glucuronide diffusion extracellular to periplasm
   4-Hydroxypropranolol Glucuronide [extracellular space] ⇌ 4-Hydroxypropranolol Glucuronide [periplasm]

93. Glucuronate transport in via proton symport 4-Hydroxypropranolol Glucuronide, periplasmatic
   4-Hydroxypropranolol Glucuronide [periplasm] + H+ [periplasm] → 4-Hydroxypropranolol Glucuronide [cytosol] + H+ [cytosol]

94. beta-glucuronidase reaction product export 4-Hydroxypropanolol, periplasmatic
   4-Hydroxypropanolol [cytosol] → 4-Hydroxypropanolol [periplasm]

95. 4-Hydroxypropanolol diffusion extracellular to periplasm
   4-Hydroxypropanolol [extracellular space] ⇌ 4-Hydroxypropanolol [periplasm]

96. 4-Hydroxy Triazolam Glucuronide diffusion extracellular to periplasm
   4-Hydroxy Triazolam Glucuronide [extracellular space] ⇌ 4-Hydroxy Triazolam Glucuronide [periplasm]

97. Glucuronate transport in via proton symport 4-Hydroxy Triazolam Glucuronide, periplasmatic
   4-Hydroxy Triazolam Glucuronide [periplasm] + H+ [periplasm] → 4-Hydroxy Triazolam Glucuronide [cytosol] + H+ [cytosol]

98. beta-glucuronidase reaction product export 4-Hydroxytriazolam, periplasmatic
   4-Hydroxytriazolam [cytosol] → 4-Hydroxytriazolam [periplasm]

99. 4-Hydroxytriazolam diffusion extracellular to periplasm
   4-Hydroxytriazolam [extracellular space] ⇌ 4-Hydroxytriazolam [periplasm]

100. 4-Hydroxyvoriconazole Glucuronide diffusion extracellular to periplasm
   4-Hydroxyvoriconazole Glucuronide [extracellular space] ⇌ 4-Hydroxyvoriconazole Glucuronide [periplasm]

101. Glucuronate transport in via proton symport 4-Hydroxyvoriconazole Glucuronide, periplasmatic
   4-Hydroxyvoriconazole Glucuronide [periplasm] + H+ [periplasm] → 4-Hydroxyvoriconazole Glucuronide [cytosol] + H+ [cytosol]

102. beta-glucuronidase reaction product export 4-Hydroxyvoriconazole, periplasmatic
   4-Hydroxyvoriconazole [cytosol] → 4-Hydroxyvoriconazole [periplasm]

103. 4-Hydroxyvoriconazole diffusion extracellular to periplasm
   4-Hydroxyvoriconazole [extracellular space] ⇌ 4-Hydroxyvoriconazole [periplasm]

104. 5-aminosalicylic acid (Mesalamine) diffusion extracellular to periplasm
   5-Aminosalicylic Acid (Mesalamine) [extracellular space] ⇌ 5-Aminosalicylic Acid (Mesalamine) [periplasm]

105. 5-aminosalicylic acid permease, periplasmatic
   5-Aminosalicylic Acid (Mesalamine) [periplasm] ⇌ 5-Aminosalicylic Acid (Mesalamine) [cytosol]

106. 5-Fluorouracil diffusion extracellular to periplasm
   5-Fluorouracil [extracellular space] ⇌ 5-Fluorouracil [periplasm]

107. 5-Fluorouracil transport via Faciliated Diffusion, periplasmatic
   5-Fluorouracil [periplasm] ⇌ 5-Fluorouracil [cytosol]

108. 5-Methyltetrahydrofolate diffusion extracellular to periplasm
   5-Methyltetrahydrofolate [extracellular space] ⇌ 5-Methyltetrahydrofolate [periplasm]

109. 5-hydroxy-fluvastatin-glucuronide diffusion extracellular to periplasm
   5-hydroxy-fluvastatin-glucuronide [extracellular space] ⇌ 5-hydroxy-fluvastatin-glucuronide [periplasm]

110. Glucuronate transport in via proton symport 5-hydroxy-fluvastatin-glucuronide, periplasmatic
   5-hydroxy-fluvastatin-glucuronide [periplasm] + H+ [periplasm] → 5-hydroxy-fluvastatin-glucuronide [cytosol] + H+ [cytosol]

111. beta-glucuronidase reaction product export 5-hydroxy-fluvastatin, periplasmatic
   5-hydroxy-fluvastatin [cytosol] → 5-hydroxy-fluvastatin [periplasm]

112. 5-hydroxy-fluvastatin diffusion extracellular to periplasm
   5-hydroxy-fluvastatin [extracellular space] ⇌ 5-hydroxy-fluvastatin [periplasm]

113. 5-Hydroxy-Sulfapyridine-O-Glucuronide diffusion extracellular to periplasm
   5-Hydroxy-Sulfapyridine-O-Glucuronide [extracellular space] ⇌ 5-Hydroxy-Sulfapyridine-O-Glucuronide [periplasm]

114. Glucuronate transport in via proton symport 5-Hydroxy-Sulfapyridine-O-Glucuronide, periplasmatic
   5-Hydroxy-Sulfapyridine-O-Glucuronide [periplasm] + H+ [periplasm] → 5-Hydroxy-Sulfapyridine-O-Glucuronide [cytosol] + H+ [cytosol]

115. beta-glucuronidase reaction product export 5-Hydroxy-Sulfapyridine, periplasmatic
   5-Hydroxy-Sulfapyridine [cytosol] → 5-Hydroxy-Sulfapyridine [periplasm]

116. 5-Hydroxy-Sulfapyridine diffusion extracellular to periplasm
   5-Hydroxy-Sulfapyridine [extracellular space] ⇌ 5-Hydroxy-Sulfapyridine [periplasm]

117. 6-beta-OH-gliclazide-glucuronide diffusion extracellular to periplasm
   6-beta-OH-gliclazide-glucuronide [extracellular space] ⇌ 6-beta-OH-gliclazide-glucuronide [periplasm]

118. Glucuronate transport in via proton symport 6-beta-OH-gliclazide-glucuronide, periplasmatic
   6-beta-OH-gliclazide-glucuronide [periplasm] + H+ [periplasm] → 6-beta-OH-gliclazide-glucuronide [cytosol] + H+ [cytosol]

119. beta-glucuronidase reaction product export 6-beta-OH-gliclazide, periplasmatic
   6-beta-OH-gliclazide [cytosol] → 6-beta-OH-gliclazide [periplasm]

120. 6-beta-OH-gliclazide diffusion extracellular to periplasm
   6-beta-OH-gliclazide [extracellular space] ⇌ 6-beta-OH-gliclazide [periplasm]

121. 6-hydroxy-fluvastatin-glucuronide diffusion extracellular to periplasm
   6-hydroxy-fluvastatin-glucuronide [extracellular space] ⇌ 6-hydroxy-fluvastatin-glucuronide [periplasm]

122. Glucuronate transport in via proton symport 6-hydroxy-fluvastatin-glucuronide, periplasmatic
   6-hydroxy-fluvastatin-glucuronide [periplasm] + H+ [periplasm] → 6-hydroxy-fluvastatin-glucuronide [cytosol] + H+ [cytosol]

123. beta-glucuronidase reaction product export 6-hydroxy-fluvastatin, periplasmatic
   6-hydroxy-fluvastatin [cytosol] → 6-hydroxy-fluvastatin [periplasm]

124. 6-hydroxy-fluvastatin diffusion extracellular to periplasm
   6-hydroxy-fluvastatin [extracellular space] ⇌ 6-hydroxy-fluvastatin [periplasm]

125. 7-beta-OH-gliclazide-glucuronide diffusion extracellular to periplasm
   7-beta-OH-gliclazide-glucuronide [extracellular space] ⇌ 7-beta-OH-gliclazide-glucuronide [periplasm]

126. Glucuronate transport in via proton symport (in),7-beta-OH-gliclazide-glucuronide, periplasmatic
   7-beta-OH-gliclazide-glucuronide [periplasm] + H+ [periplasm] → 7-beta-OH-gliclazide-glucuronide [cytosol] + H+ [cytosol]

127. beta-glucuronidase reaction product export,7-beta-OH-gliclazide, periplasmatic
   7-beta-OH-gliclazide [cytosol] → 7-beta-OH-gliclazide [periplasm]

128. 7-beta-OH-gliclazide diffusion extracellular to periplasm
   7-beta-OH-gliclazide [extracellular space] ⇌ 7-beta-OH-gliclazide [periplasm]

129. 7-Dehydrochenodeoxycholate diffusion extracellular to periplasm
   7-Dehydrochenodeoxycholate [extracellular space] ⇌ 7-Dehydrochenodeoxycholate [periplasm]

130. 3alpha,12alpha-Dihydroxy-7-oxo-5beta-cholanate diffusion extracellular to periplasm
   3alpha,12alpha-Dihydroxy-7-oxo-5beta-cholanate [extracellular space] ⇌ 3alpha,12alpha-Dihydroxy-7-oxo-5beta-cholanate [periplasm]

131. Bile acid transport, 7-Dehydrocholate, periplasmatic
   3alpha,12alpha-Dihydroxy-7-oxo-5beta-cholanate [periplasm] + H+ [periplasm] ⇌ 3alpha,12alpha-Dihydroxy-7-oxo-5beta-cholanate [cytosol] + H+ [cytosol]

132. 7-hydroxy-Efavirenz Glucuronide diffusion extracellular to periplasm
   7-hydroxy-Efavirenz Glucuronide [extracellular space] ⇌ 7-hydroxy-Efavirenz Glucuronide [periplasm]

133. Glucuronate transport in via proton symport 7-hydroxy-Efavirenz Glucuronide, periplasmatic
   7-hydroxy-Efavirenz Glucuronide [periplasm] + H+ [periplasm] → 7-hydroxy-Efavirenz Glucuronide [cytosol] + H+ [cytosol]

134. beta-glucuronidase reaction product export 7-hydroxy-Efavirenz, periplasmatic
   7-hydroxy-Efavirenz [cytosol] → 7-hydroxy-Efavirenz [periplasm]

135. 7-hydroxy-Efavirenz diffusion extracellular to periplasm
   7-hydroxy-Efavirenz [extracellular space] ⇌ 7-hydroxy-Efavirenz [periplasm]

136. 8,14-Dihydroxyefavirenz Glucuronide diffusion extracellular to periplasm
   8,14-Dihydroxyefavirenz Glucuronide [extracellular space] ⇌ 8,14-Dihydroxyefavirenz Glucuronide [periplasm]

137. Glucuronate transport in via proton symport 8 14-Dihydroxyefavirenz Glucuronide, periplasmatic
   8,14-Dihydroxyefavirenz Glucuronide [periplasm] + H+ [periplasm] → 8,14-Dihydroxyefavirenz Glucuronide [cytosol] + H+ [cytosol]

138. beta-glucuronidase reaction product export 8 14-Dihydroxyefavirenz, periplasmatic
   8,14-Dihydroxyefavirenz [cytosol] → 8,14-Dihydroxyefavirenz [periplasm]

139. 8,14-Dihydroxyefavirenz diffusion extracellular to periplasm
   8,14-Dihydroxyefavirenz [extracellular space] ⇌ 8,14-Dihydroxyefavirenz [periplasm]

140. 8-hydroxy-Efavirenz Glucuronide diffusion extracellular to periplasm
   8-hydroxy-Efavirenz Glucuronide [extracellular space] ⇌ 8-hydroxy-Efavirenz Glucuronide [periplasm]

141. Glucuronate transport in via proton symport 8-hydroxy-Efavirenz Glucuronide, periplasmatic
   8-hydroxy-Efavirenz Glucuronide [periplasm] + H+ [periplasm] → 8-hydroxy-Efavirenz Glucuronide [cytosol] + H+ [cytosol]

142. beta-glucuronidase reaction product export 8-hydroxy-Efavirenz, periplasmatic
   8-hydroxy-Efavirenz [cytosol] → 8-hydroxy-Efavirenz [periplasm]

143. 8-hydroxy-Efavirenz diffusion extracellular to periplasm
   8-hydroxy-Efavirenz [extracellular space] ⇌ 8-hydroxy-Efavirenz [periplasm]

144. N-Acetyl-5-Aminosalicylic Acid permease, periplasmatic
   N-Acetyl-5-Aminosalicylic Acid [cytosol] ⇌ N-Acetyl-5-Aminosalicylic Acid [periplasm]

145. N-Acetyl-5-Aminosalicylic Acid diffusion extracellular to periplasm
   N-Acetyl-5-Aminosalicylic Acid [extracellular space] ⇌ N-Acetyl-5-Aminosalicylic Acid [periplasm]

146. acetoacetate diffusion extracellular to periplasm
   Acetoacetate [extracellular space] ⇌ Acetoacetate [periplasm]

147. Acetoacetate Transport via Proton Symport, periplasmatic
   Acetoacetate [periplasm] + H+ [periplasm] ⇌ Acetoacetate [cytosol] + H+ [cytosol]

148. acetaldehyde diffusion extracellular to periplasm
   Acetaldehyde [extracellular space] ⇌ Acetaldehyde [periplasm]

149. Acetaldehyde Reversible Transport, periplasmatic
   Acetaldehyde [periplasm] ⇌ Acetaldehyde [cytosol]

150. N-acetyl-D-glucosamine diffusion extracellular to periplasm
   N-acetyl-D-glucosamine [extracellular space] ⇌ N-acetyl-D-glucosamine [periplasm]

151. N-Acetyl-D-glucosamine transport via PEP:Pyr PTS, periplasmatic
   N-acetyl-D-glucosamine [periplasm] + Phosphoenolpyruvate [cytosol] → N-acetyl-D-glucosamine 6-phosphate(2-) [cytosol] + Pyruvate [cytosol]

152. N-Acetylisoniazid permease, periplasmatic
   N-Acetylisoniazid [cytosol] ⇌ N-Acetylisoniazid [periplasm]

153. N-Acetylisoniazid diffusion extracellular to periplasm
   N-Acetylisoniazid [extracellular space] ⇌ N-Acetylisoniazid [periplasm]

154. Acetaminophen glucuronide diffusion extracellular to periplasm
   Acetaminophen glucuronide [extracellular space] ⇌ Acetaminophen glucuronide [periplasm]

155. Glucuronate transport in via proton symport Acetaminophen glucuronide, periplasmatic
   Acetaminophen glucuronide [periplasm] + H+ [periplasm] → Acetaminophen glucuronide [cytosol] + H+ [cytosol]

156. Acetaminophen Glucuronide diffusion extracellular to periplasm
   Acetaminophen Glucuronide [extracellular space] ⇌ Acetaminophen Glucuronide [periplasm]

157. Glucuronate transport in via proton symport Acetaminophen Glucuronide, periplasmatic
   Acetaminophen Glucuronide [periplasm] + H+ [periplasm] → Acetaminophen Glucuronide [cytosol] + H+ [cytosol]

158. beta-glucuronidase reaction product export Acetaminophen, periplasmatic
   acetaminophen/ paracetamol [cytosol] → acetaminophen/ paracetamol [periplasm]

159. acetaminophen/ paracetamol diffusion extracellular to periplasm
   acetaminophen/ paracetamol [extracellular space] ⇌ acetaminophen/ paracetamol [periplasm]

160. Acetyl 4-Aminobenzoylglycine Glucuronide diffusion extracellular to periplasm
   Acetyl 4-Aminobenzoylglycine Glucuronide [extracellular space] ⇌ Acetyl 4-Aminobenzoylglycine Glucuronide [periplasm]

161. Glucuronate transport in via proton symport Acetyl 4-Aminobenzoylglycine Glucuronide, periplasmatic
   Acetyl 4-Aminobenzoylglycine Glucuronide [periplasm] + H+ [periplasm] → Acetyl 4-Aminobenzoylglycine Glucuronide [cytosol] + H+ [cytosol]

162. beta-glucuronidase reaction product export Acetyl 4-Aminobenzoylglycine, periplasmatic
   Acetyl 4-Aminobenzoylglycine [cytosol] → Acetyl 4-Aminobenzoylglycine [periplasm]

163. Acetyl 4-Aminobenzoylglycine diffusion extracellular to periplasm
   Acetyl 4-Aminobenzoylglycine [extracellular space] ⇌ Acetyl 4-Aminobenzoylglycine [periplasm]

164. acetate diffusion extracellular to periplasm
   Acetate [extracellular space] ⇌ Acetate [periplasm]

165. acetate transporter, periplasmatic
   Acetate [periplasm] ⇌ Acetate [cytosol]

166. Adenosine diffusion extracellular to periplasm
   Adenosine [extracellular space] ⇌ Adenosine [periplasm]

167. Adenosine Transport Cnt3, periplasmatic
   Adenosine [periplasm] + H+ [periplasm] ⇌ Adenosine [cytosol] + H+ [cytosol]

168. Adenosylcobalamin diffusion extracellular to periplasm
   Adenosylcobalamin [extracellular space] ⇌ Adenosylcobalamin [periplasm]

169. Adenosylcobalamin transport via ABC system, periplasmatic
   Adenosylcobalamin [periplasm] + ATP [cytosol] + H2O [cytosol] → Adenosylcobalamin [cytosol] + ADP [cytosol] + H+ [cytosol] + phosphate [cytosol]

170. Release of B12 by SIMPle Diffusion, periplasmatic
   Adenosylcobalamin [cytosol] → Adenosylcobalamin [periplasm]

171. 2-Oxoglutarate diffusion extracellular to periplasm
   2-Oxoglutarate [extracellular space] ⇌ 2-Oxoglutarate [periplasm]

172. 2-oxoglutarate reversible transport via symport, periplasmatic
   2-Oxoglutarate [periplasm] + H+ [periplasm] ⇌ 2-Oxoglutarate [cytosol] + H+ [cytosol]

173. L-alanyl-L-aspartate diffusion extracellular to periplasm
   L-alanyl-L-aspartate [extracellular space] ⇌ L-alanyl-L-aspartate [periplasm]

174. L-alanyl-L-aspartate transport via ABC system, periplasmatic
   L-alanyl-L-aspartate [periplasm] + ATP [cytosol] + H2O [cytosol] → ADP [cytosol] + L-alanyl-L-aspartate [cytosol] + H+ [cytosol] + phosphate [cytosol]

175. L-alanyl-L-glutamine diffusion extracellular to periplasm
   L-alanyl-L-glutamine [extracellular space] ⇌ L-alanyl-L-glutamine [periplasm]

176. L-alanyl-L-glutamine transport via ABC system, periplasmatic
   L-alanyl-L-glutamine [periplasm] + ATP [cytosol] + H2O [cytosol] → ADP [cytosol] + L-alanyl-L-glutamine [cytosol] + H+ [cytosol] + phosphate [cytosol]

177. L-alanyl-L-glutamate diffusion extracellular to periplasm
   L-alanyl-L-glutamate [extracellular space] ⇌ L-alanyl-L-glutamate [periplasm]

178. L-alanyl-L-glutamate transport via ABC system, periplasmatic
   L-alanyl-L-glutamate [periplasm] + ATP [cytosol] + H2O [cytosol] → ADP [cytosol] + L-alanyl-L-glutamate [cytosol] + H+ [cytosol] + phosphate [cytosol]

179. L-alanylglycine diffusion extracellular to periplasm
   L-alanylglycine [extracellular space] ⇌ L-alanylglycine [periplasm]

180. L-alanylglycine transport via ABC system, periplasmatic
   L-alanylglycine [periplasm] + ATP [cytosol] + H2O [cytosol] → ADP [cytosol] + L-alanylglycine [cytosol] + H+ [cytosol] + phosphate [cytosol]

181. L-alanyl-L-histidine diffusion extracellular to periplasm
   L-alanyl-L-histidine [extracellular space] ⇌ L-alanyl-L-histidine [periplasm]

182. L-alanyl-L-histidine transport via ABC system, periplasmatic
   L-alanyl-L-histidine [periplasm] + ATP [cytosol] + H2O [cytosol] → ADP [cytosol] + L-alanyl-L-histidine [cytosol] + H+ [cytosol] + phosphate [cytosol]

183. L-alanyl-L-leucine diffusion extracellular to periplasm
   L-alanyl-L-leucine [extracellular space] ⇌ L-alanyl-L-leucine [periplasm]

184. L-alanyl-L-leucine transport via ABC system, periplasmatic
   L-alanyl-L-leucine [periplasm] + ATP [cytosol] + H2O [cytosol] → ADP [cytosol] + L-alanyl-L-leucine [cytosol] + H+ [cytosol] + phosphate [cytosol]

185. L-alanyl-L-threonine diffusion extracellular to periplasm
   L-alanyl-L-threonine [extracellular space] ⇌ L-alanyl-L-threonine [periplasm]

186. L-alanyl-L-threonine transport via ABC system, periplasmatic
   L-alanyl-L-threonine [periplasm] + ATP [cytosol] + H2O [cytosol] → ADP [cytosol] + L-alanyl-L-threonine [cytosol] + H+ [cytosol] + phosphate [cytosol]

187. D-alanine diffusion extracellular to periplasm
   D-alanine [extracellular space] ⇌ D-alanine [periplasm]

188. D-Alanine Transport via Proton Symport, periplasmatic
   D-alanine [periplasm] + H+ [periplasm] ⇌ D-alanine [cytosol] + H+ [cytosol]

189. L-alanine diffusion extracellular to periplasm
   L-alanine [extracellular space] ⇌ L-alanine [periplasm]

190. Transport of Alanine via Pat4, periplasmatic
   L-alanine [periplasm] ⇌ L-alanine [cytosol]

191. L-alanine transport in via proton symport, periplasmatic
   L-alanine [periplasm] + H+ [periplasm] → L-alanine [cytosol] + H+ [cytosol]

192. Allantoin diffusion extracellular to periplasm
   Allantoin [extracellular space] ⇌ Allantoin [periplasm]

193. Allatoin transport in via proton symport, periplasmatic
   Allantoin [periplasm] + H+ [periplasm] ⇌ Allantoin [cytosol] + H+ [cytosol]

194. 4-Hydroxyalprazolam Glucuronide diffusion extracellular to periplasm
   4-Hydroxyalprazolam Glucuronide [extracellular space] ⇌ 4-Hydroxyalprazolam Glucuronide [periplasm]

195. Glucuronate transport in via proton symport 4-Hydroxyalprazolam Glucuronide, periplasmatic
   4-Hydroxyalprazolam Glucuronide [periplasm] + H+ [periplasm] → 4-Hydroxyalprazolam Glucuronide [cytosol] + H+ [cytosol]

196. beta-glucuronidase reaction product export 4-Hydroxyalprazolam, periplasmatic
   4-Hydroxyalprazolam [cytosol] → 4-Hydroxyalprazolam [periplasm]

197. 4-Hydroxyalprazolam diffusion extracellular to periplasm
   4-Hydroxyalprazolam [extracellular space] ⇌ 4-Hydroxyalprazolam [periplasm]

198. Alpha-Hydroxyalprazolam Glucuronide diffusion extracellular to periplasm
   Alpha-Hydroxyalprazolam Glucuronide [extracellular space] ⇌ Alpha-Hydroxyalprazolam Glucuronide [periplasm]

199. Glucuronate transport in via proton symport Alpha-Hydroxyalprazolam Glucuronide, periplasmatic
   Alpha-Hydroxyalprazolam Glucuronide [periplasm] + H+ [periplasm] → Alpha-Hydroxyalprazolam Glucuronide [cytosol] + H+ [cytosol]

200. beta-glucuronidase reaction product export Alpha-Hydroxyalprazolam, periplasmatic
   Alpha-Hydroxyalprazolam [cytosol] → Alpha-Hydroxyalprazolam [periplasm]

201. Alpha-Hydroxyalprazolam diffusion extracellular to periplasm
   Alpha-Hydroxyalprazolam [extracellular space] ⇌ Alpha-Hydroxyalprazolam [periplasm]

202. Desmethylalfentanil Glucuronide (AM14 Glucuronide) diffusion extracellular to periplasm
   Desmethylalfentanil Glucuronide (AM14 Glucuronide) [extracellular space] ⇌ Desmethylalfentanil Glucuronide (AM14 Glucuronide) [periplasm]

203. Glucuronate transport in via proton symport Desmethylalfentanil Glucuronide (AM14 Glucuronide), periplasmatic
   Desmethylalfentanil Glucuronide (AM14 Glucuronide) [periplasm] + H+ [periplasm] → Desmethylalfentanil Glucuronide (AM14 Glucuronide) [cytosol] + H+ [cytosol]

204. beta-glucuronidase reaction product export Desmethylalfentanil (AM14), periplasmatic
   Desmethylalfentanil (AM14) [cytosol] → Desmethylalfentanil (AM14) [periplasm]

205. Desmethylalfentanil (AM14) diffusion extracellular to periplasm
   Desmethylalfentanil (AM14) [extracellular space] ⇌ Desmethylalfentanil (AM14) [periplasm]

206. beta-glucuronidase reaction product export AM1c (cyclosporine), periplasmatic
   AM1c (cyclosporine) [cytosol] → AM1c (cyclosporine) [periplasm]

207. AM1c (cyclosporine) diffusion extracellular to periplasm
   AM1c (cyclosporine) [extracellular space] ⇌ AM1c (cyclosporine) [periplasm]

208. AM1c-glucuronide (cyclosporine) diffusion extracellular to periplasm
   AM1c-glucuronide (cyclosporine) [extracellular space] ⇌ AM1c-glucuronide (cyclosporine) [periplasm]

209. Glucuronate transport in via proton symport AM1c-glucuronide (cyclosporine), periplasmatic
   AM1c-glucuronide (cyclosporine) [periplasm] + H+ [periplasm] → AM1c-glucuronide (cyclosporine) [cytosol] + H+ [cytosol]

210. N-(4-Hydroxyphenyl)Propanamide Glucuronide (AM5 Glucuronide) diffusion extracellular to periplasm
   N-(4-Hydroxyphenyl)Propanamide Glucuronide (AM5 Glucuronide) [extracellular space] ⇌ N-(4-Hydroxyphenyl)Propanamide Glucuronide (AM5 Glucuronide) [periplasm]

Subsystem: Transport, periplasmatic